Glutamate metabolism in Bordetella hinzii F582
Subsystem of EMBL GEMs Bordetella hinzii F582, a genome-scale metabolic model of Bordetella hinzii F582. It holds 7 reactions and 8 genes.
The model file names no subsystems; reactions are grouped by the subsystem or pathway that their identifiers have in BiGG, VMH, KEGG or MetaCyc, so a group may be only a fragment of its pathway.

reaction | equation | compartment | EC | gene rule | PMID
GLUNpp: Glutaminase | L-Glutamine + H2O => L-Glutamate + Ammonium | periplasm | 6.3.5.5 | EL326_RS16380 [WP_029577879_1] | -
GLNS: Glutamine synthetase | ATP + L-Glutamate + Ammonium => ADP + L-Glutamine + H+ + Phosphate | cytosol | 6.3.1.2 | glnA [WP_029580804_1] | -
GLUN: Glutaminase | L-Glutamine + H2O => L-Glutamate + Ammonium | cytosol | 6.3.5.5 | EL326_RS16380 [WP_029577879_1] or WP_029581502.1 | -
GLUDC: Glutamate Decarboxylase | L-Glutamate + H+ => 4-Aminobutanoate + CO2 | cytosol | 4.1.1.15 | EL326_RS04310 [WP_029580885_1] | -
GLUDxi: Glutamate dehydrogenase  NAD | L-Glutamate + H2O + NAD+ => 2-Oxoglutarate + H+ + NADH + Ammonium | cytosol | 1.4.1.4 | gdhA [WP_029577560_1] or EL326_RS05890 [WP_029581163_1] | -
GLUDy: Glutamate dehydrogenase (NADP) | L-Glutamate + H2O + NADP+ <=> 2-Oxoglutarate + H+ + NADPH + Ammonium | cytosol | 1.4.1.4 | gdhA [WP_029577560_1] or EL326_RS05890 [WP_029581163_1] | -
GLUSy: Glutamate synthase (NADPH) | 2-Oxoglutarate + L-Glutamine + H+ + NADPH => 2 L-Glutamate + NADP+ | cytosol | 1.4.1.13 | EL326_RS15505 [WP_029577742_1] and EL326_RS15510 [WP_029577743_1] | -